# Cardiolipin Biosynthesis CL(13:0/15:0/21:0/21:0) (SMP0303995)

Organism: Mus musculus
Category: Metabolite Pathway / Metabolic

## Summary
Cardiolipin (CL) is an important component of the inner mitochondrial membrane where it constitutes about 20% of the total lipid composition. It is essential for the optimal function of numerous enzymes that are involved in mitochondrial energy metabolism (Wikipedia). Cardiolipin biosynthesis occurs mainly in the mitochondria, but there also exists an alternative synthesis route for CDP-diacylglycerol that takes place in the endoplasmic reticulum. This second route may supplement this pathway. All membrane-localized enzymes are coloured dark green in the image. First, dihydroxyacetone phosphate (or glycerone phosphate) from glycolysis is used by the cytosolic enzyme glycerol-3-phosphate dehydrogenase [NAD(+)] to synthesize sn-glycerol 3-phosphate. Second, the mitochondrial outer membrane enzyme glycerol-3-phosphate acyltransferase esterifies an acyl-group to the sn-1 position of sn-glycerol 3-phosphate to form 1-acyl-sn-glycerol 3-phosphate (lysophosphatidic acid or LPA). Third, the enzyme 1-acyl-sn-glycerol-3-phosphate acyltransferase converts LPA into phosphatidic acid (PA or 1,2-diacyl-sn-glycerol 3-phosphate) by esterifying an acyl-group to the sn-2 position of the glycerol backbone. PA is then transferred to the inner mitochondrial membrane to continue cardiolipin synthesis. Fourth, magnesium-dependent phosphatidate cytidylyltransferase catalyzes the conversion of PA into CDP-diacylglycerol. Fifth, CDP-diacylglycerol--glycerol-3-phosphate 3-phosphatidyltransferase synthesizes phosphatidylglycerophosphate (PGP). Sixth, phosphatidylglycerophosphatase and protein-tyrosine phosphatase dephosphorylates PGP to form phosphatidylglycerol (PG). Last, cardiolipin synthase catalyzes the synthesis of cardiolipin by transferring a phosphatidyl group from a second CDP-diacylglycerol to PG. It requires a divalent metal cation cofactor.

## References
PMID 3027100, PMID 3755721, PMID 3015943, PMID 1721057, PMID 16682971, PMID 16141072